AGORA2 Helicobacter pylori HP260AFii: Alanine and aspartate metabolism
Organism: Helicobacter pylori HP260AFii
10 reactions and 10 genes.
Reactions are grouped by the subsystem they have in other AGORA2 strains.

1. L-alanine dehydrogenase (ALAD_L), EC 1.4.1.1
   L-alanine + Water + Nicotinamide adenine dinucleotide -> proton + Nicotinamide adenine dinucleotide - reduced + Ammonium + Pyruvate  (cytoplasm)
   Genes: 1159077.3.224.peg

2. Alanine Racemase (ALAR), EC 5.1.1.1
   L-alanine <-> D-alanine  (cytoplasm)
   Genes: 1159077.3.138.peg
   Rhea 20252; KEGG R00401; MetaNetX MNXR95693

3. D-alanine--D-alanine ligase (EC 6.3.2.4) (ALAALA)
   2 D-alanine + ATP -> ADP + D-Alanyl-D-alanine + proton + hydrogenphosphate  (cytoplasm)
   MetaNetX MNXR614

4. D-Amino acid dehydrogenase (DAAD), EC 1.4.99.1
   D-alanine + Flavin adenine dinucleotide oxidized + Water -> Flavin adenine dinucleotide reduced + Ammonium + Pyruvate  (cytoplasm)
   Genes: HMPREF1449_RS03040
   MetaNetX MNXR82105

5. Argininosuccinate Lyase (ARGSL), EC 4.3.2.1
   N(omega)-(L-Arginino)succinate <-> L-arginine + Fumarate  (cytoplasm)
   Genes: 1159077.3.1455_25.peg
   Rhea 24023; KEGG R01086; MetaNetX MNXR95948

6. L Aspartate ammonia ligase ADP forming, irreversible (ASPNH4Li)
   L-aspartate + ATP + Ammonium -> ADP + L-asparagine + proton + hydrogenphosphate  (cytoplasm)
   Genes: WP_001952351.1

7. L-Asparagine:hydroxylamine gamma-aspartyltransferase (HAGAT)
   L-asparagine + proton + Hydroxylamine <-> L-Aspartylhydroxamate + Ammonium  (cytoplasm)
   Genes: WP_000117362.1

8. L-Asparagine Amidohydrolase / Cyanoamino Acid Metabolism / Nitrogen Metabolism Ec:3.5.1.1 Ec:3.5.1.38 (r0127)
   L-asparagine + Water -> L-aspartate + Ammonium  (cytoplasm)
   Genes: 1159077.3.146_15.peg
   MetaNetX MNXR81754

9. L-aspartase (ASPT), EC 4.3.1.1
   L-aspartate -> Fumarate + Ammonium  (cytoplasm)
   Genes: WP_001217501.1 or HMPREF1449_RS04870
   Rhea 16604; KEGG R00490; MetaNetX MNXR96099

10. Aspartate Transaminase (ASPTA), EC 2.6.1.1
   2-Oxoglutarate + L-aspartate <-> L-glutamate + Oxaloacetate  (cytoplasm)
   Genes: 1159077.3.885.peg
   Rhea 21827; KEGG R00355; MetaNetX MNXR96079